Organism: Saccharomyces cerevisiae
Category: Metabolic

Summary
The biosynthesis of cardiolipin (CL) begins in the endoplasmic reticulum. Glycerone phosphate interacts with an NADPH resulting in the release of NADP and glycerol 3-phosphate. Glycerol 3-phosphate reacts with glycerol-3-phosphate O-acyltransferase resulting in the release of 1-acyl-sn-glycerol 3-phosphate (lysophosphatidic acid or LysoPA). The resulting compound reacts with an acyl-CoA via lysophosphatidate acyltransferase, resulting in the release of a phosphatidic acid (PA or 1,2-diacyl-sn-glycerol 3-phosphate). Phosphatidic acid is transported to the mitochondrial outer membrane. Once in, it gets transported into the mitochondrial inner membrane. The phosphatidic acid reacts with cytidine triphosphate through a phosphatidate cytidyltransferase resulting in the release of a CDP-diacylglycerol (CDP-DG). The resulting compound reacts with a glycerol 3-phosphate through a CDP-diacylglycerol-glycerol-3-phosphate 3-phosphatidyltransferase resulting in the release of cytidine monophosphate and phosphatidylglycerophosphate (PGP). PGP reacts with phosphatidylglycerophosphatase GEP4 resulting in the release of phosphatidylglycerol (PG). PG reacts with a CDP-DG through a cardiolipin synthase resulting in the release of CL and cytidine monophosphate. Cardiolipin remodelling begins with the removal of an acyl chain to form 1-monolysocardiolipin (1-MLCL) via the lipase Cld1p. This is followed by the enzyme Taz1p transferring an acyl chain from a phospholipid (e.g. phosphatidylcholine) to reform cardiolipin.

Proteins
Glycerol-3-phosphate O-acyltransferase 2 (GPT2, P36148); Glycerol-3-phosphate O-acyltransferase 1 (SCT1, P32784); acyl-CoA:lyso-phospholipid acyltransferase (ALE1, Q08548); Probable 1-acyl-sn-glycerol-3-phosphate acyltransferase (SLC1, P33333); Lipase 4 (TGL4, P36165); Lysophosphatidic acid:oleoyl-CoA acyltransferase 1 (LOA1, Q06508); Lipase 5 (TGL5, Q12043); CDP-diacylglycerol--glycerol-3-phosphate 3-phosphatidyltransferase (PGS1, P25578); Phosphatidate cytidylyltransferase, mitochondrial (TAM41, P53230); Phosphatidylglycerophosphatase GEP4, mitochondrial (GEP4, P38812); Protein UPS1, mitochondrial (UPS1, Q05776); Mitochondrial distribution and morphology protein 34 (MDM34, P53083); Phosphatidate cytidylyltransferase (CDS1, P38221); Mitochondrial distribution and morphology protein 35 (MDM35, O60200); Maintenance of mitochondrial morphology protein 1 (MMM1, P41800); Mitochondrial distribution and morphology protein 10 (MDM10, P18409); Mitochondrial distribution and morphology protein 12 (MDM12, Q92328); Cardiolipin synthase (CMP-forming) (CRD1, Q07560); lipase Cldp1 (CENPK1137D_3078, N1P9W4); transacylase Taz1p (CENPK1137D_1833, N1NWI7)

Metabolites
(2E)-Hexadecenoyl-CoA; 1-MLCL(0:0/16:0/16:0/16:0); 1-palmitoylglycerol 3-phosphate; 2-MLCL(16:0/16:0/16:0/0:0); CDP-DG(14:0/14:1(11Z)); CDP-DG(20:1(11Z)/24:1(9Z)); CL(14:0/14:1(11Z)/20:1(11Z)/24:1(9Z)); Coenzyme A; Cytidine monophosphate; Cytidine triphosphate; Glycerol 3-phosphate; Glycerone phosphate; Hydrogen Ion; NADP; NADPH; PA(14:0/14:1(11Z)); PG(16:0/16:0); PGP(16:0/16:0); Palmityl-CoA; Phosphate; Pyrophosphate; Water

Reactions
1. Hydrogen Ion + Glycerone phosphate + NADPH => NADP + Glycerol 3-phosphate
2. (2E)-Hexadecenoyl-CoA + Glycerol 3-phosphate => Coenzyme A + 1-palmitoylglycerol 3-phosphate; catalyst: Glycerol-3-phosphate O-acyltransferase (GPT2, SCT1)
3. Palmityl-CoA + 1-palmitoylglycerol 3-phosphate => Coenzyme A + PA(14:0/14:1(11Z)); catalyst: oleoyl-CoA: lysophosphatidate acyltransferase (LOA1, ALE1, TGL4, SLC1, TGL5)
4. Transport: PA(14:0/14:1(11Z)) [Mitochondrial Outer Membrane] => PA(14:0/14:1(11Z)) [Inner Membrane]; transporter: Ups1/Mdm35p heterodimer (UPS1, MDM35)
5. Transport: PA(14:0/14:1(11Z)) [Endoplasmic Reticulum] => PA(14:0/14:1(11Z)) [Mitochondrial Outer Membrane]; transporter: ERMES COMPLEX (MMM1, MDM12, MDM10, MDM34)
6. PA(14:0/14:1(11Z)) + Cytidine triphosphate + Hydrogen Ion => CDP-DG(14:0/14:1(11Z)) + Pyrophosphate; catalyst: Phosphatidate cytidylyltransferase (CDS1, TAM41); EC 2.7.7.41
7. CDP-DG(14:0/14:1(11Z)) + Glycerol 3-phosphate => Cytidine monophosphate + PGP(16:0/16:0) + Hydrogen Ion; catalyst: CDP-diacylglycerol--glycerol-3-phosphate 3-phosphatidyltransferase (PGS1); EC 2.7.8.5
8. Water + PGP(16:0/16:0) => PG(16:0/16:0) + Phosphate; catalyst: Phosphatidylglycerophosphatase GEP4, mitochondrial (GEP4); EC 3.1.3.27
9. PG(16:0/16:0) + CDP-DG(20:1(11Z)/24:1(9Z)) => Cytidine monophosphate + Hydrogen Ion + CL(14:0/14:1(11Z)/20:1(11Z)/24:1(9Z)); catalyst: Cardiolipin synthase (CMP-forming) (CRD1); EC 2.7.8.41
10. CL(14:0/14:1(11Z)/20:1(11Z)/24:1(9Z)) => CL(14:0/14:1(11Z)/20:1(11Z)/24:1(9Z)) (the change is not specified)
11. CL(14:0/14:1(11Z)/20:1(11Z)/24:1(9Z)) => 1-MLCL(0:0/16:0/16:0/16:0); catalyst: lipase Cldp1 (CENPK1137D_3078)
12. 1-MLCL(0:0/16:0/16:0/16:0) => 2-MLCL(16:0/16:0/16:0/0:0)
13. 2-MLCL(16:0/16:0/16:0/0:0) => 2-MLCL(16:0/16:0/16:0/0:0) (the change is not specified)
14. 2-MLCL(16:0/16:0/16:0/0:0) => CL(14:0/14:1(11Z)/20:1(11Z)/24:1(9Z)); catalyst: transacylase Taz1p (CENPK1137D_1833)

Pathway: Cardiolipin Biosynthesis CL(14:0/14:1(11Z)/20:1(11Z)/24:1(9Z)) (SMP0007597, PW008455)